Pathway: Fatty acid metabolism - Rhodopseudomonas sp. BAL398
KEGG pathway rhol01212
Organism: Rhodopseudomonas sp. BAL398 (Prokaryotes > Bacteria > Alphaproteobacteria > Rhodopseudomonas)
Projected from a reference pathway through KEGG orthologs, so not all of it need apply to this organism.
Only part of this genome's gene assignments is listed here.
Class: Pathway map

Fatty acid biosynthesis, elongation (module M00083, complete in this genome):
1) Acetyl-[acyl-carrier protein] + Malonyl-[acyl-carrier protein] => Acetoacetyl-[acp]. Acetyl-[acyl-carrier protein] + Malonyl-[acyl-carrier protein] <=> Acetoacetyl-[acp] + CO2 + Acyl-carrier protein (R04355, EC 2.3.1.41). Catalysed by 3-oxoacyl-[acyl-carrier-protein] synthase I: fabB (RBJ75_18715).
2) Acetoacetyl-[acp] => (3R)-3-Hydroxybutanoyl-[acyl-carrier protein]. (3R)-3-Hydroxybutanoyl-[acyl-carrier protein] + NADP+ <=> Acetoacetyl-[acp] + NADPH + H+ (R04533, EC 1.1.1.100). Catalysed by 3-oxoacyl-[acyl-carrier protein] reductase: RBJ75_03350, RBJ75_08650, RBJ75_15895, RBJ75_22900.
3) (3R)-3-Hydroxybutanoyl-[acyl-carrier protein] => But-2-enoyl-[acyl-carrier protein]. (3R)-3-Hydroxybutanoyl-[acyl-carrier protein] <=> But-2-enoyl-[acyl-carrier protein] + H2O (R04428, EC 4.2.1.59). Catalysed by 3-hydroxyacyl-[acyl-carrier protein] dehydratase / trans-2-decenoyl-[acyl-carrier protein] isomerase: fabA (RBJ75_18720).
4) But-2-enoyl-[acyl-carrier protein] => Butyryl-[acp]. Butyryl-[acp] + NAD+ <=> But-2-enoyl-[acyl-carrier protein] + NADH + H+ (R04429, EC 1.3.1.9). Catalysed by enoyl-[acyl-carrier protein] reductase I: fabI (RBJ75_16755), fabI (RBJ75_18710), fabI (RBJ75_25740), fabI (RBJ75_27260). Alternatively: Butyryl-[acp] + NADP+ <=> But-2-enoyl-[acyl-carrier protein] + NADPH + H+ (R04430, EC 1.3.1.10). Catalysed by enoyl-[acyl-carrier protein] reductase I: fabI.
5) Butyryl-[acp] + Malonyl-[acyl-carrier protein] => 3-Oxohexanoyl-[acp]. Butyryl-[acp] + Malonyl-[acyl-carrier protein] <=> 3-Oxohexanoyl-[acp] + CO2 + Acyl-carrier protein (R04952, EC 2.3.1.41). Catalysed by 3-oxoacyl-[acyl-carrier-protein] synthase I: fabB.
6) 3-Oxohexanoyl-[acp] => (3R)-3-Hydroxyhexanoyl-[acyl-carrier protein]. (3R)-3-Hydroxyhexanoyl-[acyl-carrier protein] + NADP+ <=> 3-Oxohexanoyl-[acp] + NADPH + H+ (R04953, EC 1.1.1.100). Catalysed by 3-oxoacyl-[acyl-carrier protein] reductase: RBJ75_03350, RBJ75_08650, RBJ75_15895, RBJ75_22900.
7) (3R)-3-Hydroxyhexanoyl-[acyl-carrier protein] => trans-Hex-2-enoyl-[acp]. (3R)-3-Hydroxyhexanoyl-[acyl-carrier protein] <=> trans-Hex-2-enoyl-[acp] + H2O (R04954, EC 4.2.1.59). Catalysed by 3-hydroxyacyl-[acyl-carrier protein] dehydratase / trans-2-decenoyl-[acyl-carrier protein] isomerase: fabA.
8) trans-Hex-2-enoyl-[acp] => Hexanoyl-[acp]. Hexanoyl-[acp] + NAD+ <=> trans-Hex-2-enoyl-[acp] + NADH + H+ (R04955, EC 1.3.1.9). Catalysed by enoyl-[acyl-carrier protein] reductase I: fabI. Alternatively: Hexanoyl-[acp] + NADP+ <=> trans-Hex-2-enoyl-[acp] + NADPH + H+ (R04956, EC 1.3.1.10). Catalysed by enoyl-[acyl-carrier protein] reductase I: fabI.
9) Hexanoyl-[acp] + Malonyl-[acyl-carrier protein] => 3-Oxooctanoyl-[acp]. Hexanoyl-[acp] + Malonyl-[acyl-carrier protein] <=> 3-Oxooctanoyl-[acp] + CO2 + Acyl-carrier protein (R04957, EC 2.3.1.41). Catalysed by 3-oxoacyl-[acyl-carrier-protein] synthase I: fabB.
10) 3-Oxooctanoyl-[acp] => (3R)-3-Hydroxyoctanoyl-[acyl-carrier protein]. (3R)-3-Hydroxyoctanoyl-[acyl-carrier protein] + NADP+ <=> 3-Oxooctanoyl-[acp] + NADPH + H+ (R04536, EC 1.1.1.100). Catalysed by 3-oxoacyl-[acyl-carrier protein] reductase: RBJ75_03350, RBJ75_08650, RBJ75_15895, RBJ75_22900.
11) (3R)-3-Hydroxyoctanoyl-[acyl-carrier protein] => trans-Oct-2-enoyl-[acp]. (3R)-3-Hydroxyoctanoyl-[acyl-carrier protein] <=> trans-Oct-2-enoyl-[acp] + H2O (R04537, EC 4.2.1.59). Catalysed by 3-hydroxyacyl-[acyl-carrier protein] dehydratase / trans-2-decenoyl-[acyl-carrier protein] isomerase: fabA.
12) trans-Oct-2-enoyl-[acp] => Octanoyl-[acp]. Octanoyl-[acp] + NAD+ <=> trans-Oct-2-enoyl-[acp] + NADH + H+ (R04958, EC 1.3.1.9). Catalysed by enoyl-[acyl-carrier protein] reductase I: fabI. Alternatively: Octanoyl-[acp] + NADP+ <=> trans-Oct-2-enoyl-[acp] + NADPH + H+ (R04959, EC 1.3.1.10). Catalysed by enoyl-[acyl-carrier protein] reductase I: fabI.
13) Octanoyl-[acp] + Malonyl-[acyl-carrier protein] => 3-Oxodecanoyl-[acp]. Octanoyl-[acp] + Malonyl-[acyl-carrier protein] <=> 3-Oxodecanoyl-[acp] + CO2 + Acyl-carrier protein (R04960, EC 2.3.1.41). Catalysed by 3-oxoacyl-[acyl-carrier-protein] synthase I: fabB.
14) 3-Oxodecanoyl-[acp] => (3R)-3-Hydroxydecanoyl-[acyl-carrier protein]. (3R)-3-Hydroxydecanoyl-[acyl-carrier protein] + NADP+ <=> 3-Oxodecanoyl-[acp] + NADPH (R04534, EC 1.1.1.100). Catalysed by 3-oxoacyl-[acyl-carrier protein] reductase: RBJ75_03350, RBJ75_08650, RBJ75_15895, RBJ75_22900.
15) (3R)-3-Hydroxydecanoyl-[acyl-carrier protein] => trans-Dec-2-enoyl-[acp]. (3R)-3-Hydroxydecanoyl-[acyl-carrier protein] <=> trans-Dec-2-enoyl-[acp] + H2O (R04535, EC 4.2.1.59). Catalysed by 3-hydroxyacyl-[acyl-carrier protein] dehydratase / trans-2-decenoyl-[acyl-carrier protein] isomerase: fabA.
16) trans-Dec-2-enoyl-[acp] => Decanoyl-[acp]. Decanoyl-[acp] + NAD+ <=> trans-Dec-2-enoyl-[acp] + NADH + H+ (R04961, EC 1.3.1.9). Catalysed by enoyl-[acyl-carrier protein] reductase I: fabI. Alternatively: Decanoyl-[acp] + NADP+ <=> trans-Dec-2-enoyl-[acp] + NADPH + H+ (R04962, EC 1.3.1.10). Catalysed by enoyl-[acyl-carrier protein] reductase I: fabI.
17) Decanoyl-[acp] + Malonyl-[acyl-carrier protein] => 3-Oxododecanoyl-[acp]. Decanoyl-[acp] + Malonyl-[acyl-carrier protein] <=> 3-Oxododecanoyl-[acp] + CO2 + Acyl-carrier protein (R04963, EC 2.3.1.41). Catalysed by 3-oxoacyl-[acyl-carrier-protein] synthase I: fabB.
18) 3-Oxododecanoyl-[acp] => (3R)-3-Hydroxydodecanoyl-[acyl-carrier protein]. (3R)-3-Hydroxydodecanoyl-[acyl-carrier protein] + NADP+ <=> 3-Oxododecanoyl-[acp] + NADPH + H+ (R04964, EC 1.1.1.100). Catalysed by 3-oxoacyl-[acyl-carrier protein] reductase: RBJ75_03350, RBJ75_08650, RBJ75_15895, RBJ75_22900.
19) (3R)-3-Hydroxydodecanoyl-[acyl-carrier protein] => trans-Dodec-2-enoyl-[acp]. (3R)-3-Hydroxydodecanoyl-[acyl-carrier protein] <=> trans-Dodec-2-enoyl-[acp] + H2O (R04965, EC 4.2.1.59). Catalysed by 3-hydroxyacyl-[acyl-carrier protein] dehydratase / trans-2-decenoyl-[acyl-carrier protein] isomerase: fabA.
20) trans-Dodec-2-enoyl-[acp] => Dodecanoyl-[acyl-carrier protein]. Dodecanoyl-[acyl-carrier protein] + NAD+ <=> trans-Dodec-2-enoyl-[acp] + NADH + H+ (R04724, EC 1.3.1.9). Catalysed by enoyl-[acyl-carrier protein] reductase I: fabI. Alternatively: Dodecanoyl-[acyl-carrier protein] + NADP+ <=> trans-Dodec-2-enoyl-[acp] + NADPH + H+ (R04725, EC 1.3.1.10). Catalysed by enoyl-[acyl-carrier protein] reductase I: fabI.
21) Dodecanoyl-[acyl-carrier protein] + Malonyl-[acyl-carrier protein] => 3-Oxotetradecanoyl-[acp]. Dodecanoyl-[acyl-carrier protein] + Malonyl-[acyl-carrier protein] <=> 3-Oxotetradecanoyl-[acp] + CO2 + Acyl-carrier protein (R04726, EC 2.3.1.41). Catalysed by 3-oxoacyl-[acyl-carrier-protein] synthase I: fabB.
22) 3-Oxotetradecanoyl-[acp] => (3R)-3-Hydroxytetradecanoyl-[acyl-carrier protein]. (3R)-3-Hydroxytetradecanoyl-[acyl-carrier protein] + NADP+ <=> 3-Oxotetradecanoyl-[acp] + NADPH + H+ (R04566, EC 1.1.1.100). Catalysed by 3-oxoacyl-[acyl-carrier protein] reductase: RBJ75_03350, RBJ75_08650, RBJ75_15895, RBJ75_22900.
23) (3R)-3-Hydroxytetradecanoyl-[acyl-carrier protein] => trans-Tetradec-2-enoyl-[acp]. (3R)-3-Hydroxytetradecanoyl-[acyl-carrier protein] <=> trans-Tetradec-2-enoyl-[acp] + H2O (R04568, EC 4.2.1.59). Catalysed by 3-hydroxyacyl-[acyl-carrier protein] dehydratase / trans-2-decenoyl-[acyl-carrier protein] isomerase: fabA.
24) trans-Tetradec-2-enoyl-[acp] => Tetradecanoyl-[acp]. Tetradecanoyl-[acp] + NAD+ <=> trans-Tetradec-2-enoyl-[acp] + NADH + H+ (R04966, EC 1.3.1.9). Catalysed by enoyl-[acyl-carrier protein] reductase I: fabI. Alternatively: Tetradecanoyl-[acp] + NADP+ <=> trans-Tetradec-2-enoyl-[acp] + NADPH + H+ (R04967, EC 1.3.1.10). Catalysed by enoyl-[acyl-carrier protein] reductase I: fabI.
25) Tetradecanoyl-[acp] + Malonyl-[acyl-carrier protein] => 3-Oxohexadecanoyl-[acp]. Tetradecanoyl-[acp] + Malonyl-[acyl-carrier protein] <=> 3-Oxohexadecanoyl-[acp] + CO2 + Acyl-carrier protein (R04968, EC 2.3.1.41). Catalysed by 3-oxoacyl-[acyl-carrier-protein] synthase I: fabB.
26) 3-Oxohexadecanoyl-[acp] => (3R)-3-Hydroxypalmitoyl-[acyl-carrier protein]. (3R)-3-Hydroxypalmitoyl-[acyl-carrier protein] + NADP+ <=> 3-Oxohexadecanoyl-[acp] + NADPH + H+ (R04543, EC 1.1.1.100). Catalysed by 3-oxoacyl-[acyl-carrier protein] reductase: RBJ75_03350, RBJ75_08650, RBJ75_15895, RBJ75_22900.
27) (3R)-3-Hydroxypalmitoyl-[acyl-carrier protein] => trans-Hexadec-2-enoyl-[acp]. (3R)-3-Hydroxypalmitoyl-[acyl-carrier protein] <=> trans-Hexadec-2-enoyl-[acp] + H2O (R04544, EC 4.2.1.59). Catalysed by 3-hydroxyacyl-[acyl-carrier protein] dehydratase / trans-2-decenoyl-[acyl-carrier protein] isomerase: fabA.
28) trans-Hexadec-2-enoyl-[acp] => Hexadecanoyl-[acp]. Hexadecanoyl-[acp] + NAD+ <=> trans-Hexadec-2-enoyl-[acp] + NADH + H+ (R04969, EC 1.3.1.9). Catalysed by enoyl-[acyl-carrier protein] reductase I: fabI. Alternatively: Hexadecanoyl-[acp] + NADP+ <=> trans-Hexadec-2-enoyl-[acp] + NADPH + H+ (R04970, EC 1.3.1.10). Catalysed by enoyl-[acyl-carrier protein] reductase I: fabI.

beta-Oxidation (module M00087, complete in this genome):
1) Palmitoyl-CoA => trans-Hexadec-2-enoyl-CoA. Palmitoyl-CoA + FAD <=> trans-Hexadec-2-enoyl-CoA + FADH2 (R01279, EC 1.3.8.7). Catalysed by acyl-CoA dehydrogenase: RBJ75_02905, RBJ75_21205.
2) trans-Hexadec-2-enoyl-CoA <=> (S)-3-Hydroxyhexadecanoyl-CoA. Reaction R04738.
3) (S)-3-Hydroxyhexadecanoyl-CoA <=> 3-Oxopalmitoyl-CoA. (S)-3-Hydroxyhexadecanoyl-CoA + NAD+ <=> 3-Oxopalmitoyl-CoA + NADH + H+ (R04737, EC 1.1.1.35). Catalysed by 3-hydroxyacyl-CoA dehydrogenase: RBJ75_01075.
4) 3-Oxopalmitoyl-CoA <=> Tetradecanoyl-CoA + Acetyl-CoA. Reaction R03991.
5) Tetradecanoyl-CoA => trans-Tetradec-2-enoyl-CoA. Tetradecanoyl-CoA + FAD <=> trans-Tetradec-2-enoyl-CoA + FADH2 (R03990, EC 1.3.8.7). Catalysed by acyl-CoA dehydrogenase: RBJ75_02905, RBJ75_21205.
6) trans-Tetradec-2-enoyl-CoA <=> (S)-3-Hydroxytetradecanoyl-CoA. Reaction R04740.
7) (S)-3-Hydroxytetradecanoyl-CoA <=> 3-Oxotetradecanoyl-CoA. (S)-3-Hydroxytetradecanoyl-CoA + NAD+ <=> 3-Oxotetradecanoyl-CoA + NADH (R04739, EC 1.1.1.35). Catalysed by 3-hydroxyacyl-CoA dehydrogenase: RBJ75_01075.
8) 3-Oxotetradecanoyl-CoA <=> Lauroyl-CoA + Acetyl-CoA. Reaction R03858.
9) Lauroyl-CoA => 2-trans-Dodecenoyl-CoA. Lauroyl-CoA + FAD <=> 2-trans-Dodecenoyl-CoA + FADH2 (R03857, EC 1.3.8.7). Catalysed by acyl-CoA dehydrogenase: RBJ75_02905, RBJ75_21205.
10) 2-trans-Dodecenoyl-CoA <=> (S)-3-Hydroxydodecanoyl-CoA. Reaction R04170.
11) (S)-3-Hydroxydodecanoyl-CoA <=> 3-Oxododecanoyl-CoA. (S)-3-Hydroxydodecanoyl-CoA + NAD+ <=> 3-Oxododecanoyl-CoA + NADH + H+ (R04741, EC 1.1.1.35). Catalysed by 3-hydroxyacyl-CoA dehydrogenase: RBJ75_01075.
12) 3-Oxododecanoyl-CoA <=> Decanoyl-CoA + Acetyl-CoA. Reaction R04742.
13) Decanoyl-CoA => trans-Dec-2-enoyl-CoA. Decanoyl-CoA + FAD <=> trans-Dec-2-enoyl-CoA + FADH2 (R04754, EC 1.3.8.7). Catalysed by acyl-CoA dehydrogenase: RBJ75_02905, RBJ75_21205.
14) trans-Dec-2-enoyl-CoA <=> (S)-Hydroxydecanoyl-CoA. Reaction R04744.
15) (S)-Hydroxydecanoyl-CoA <=> 3-Oxodecanoyl-CoA. (S)-Hydroxydecanoyl-CoA + NAD+ <=> 3-Oxodecanoyl-CoA + NADH + H+ (R04743, EC 1.1.1.35). Catalysed by 3-hydroxyacyl-CoA dehydrogenase: RBJ75_01075.
16) 3-Oxodecanoyl-CoA <=> Octanoyl-CoA + Acetyl-CoA. Reaction R03778.
17) Octanoyl-CoA => trans-Oct-2-enoyl-CoA. Octanoyl-CoA + FAD <=> trans-Oct-2-enoyl-CoA + FADH2 (R03777, EC 1.3.8.7). Catalysed by acyl-CoA dehydrogenase: RBJ75_02905, RBJ75_21205.
18) trans-Oct-2-enoyl-CoA <=> (S)-3-Hydroxyoctanoyl-CoA. Reaction R04746.
19) (S)-3-Hydroxyoctanoyl-CoA <=> 3-Oxooctanoyl-CoA. (S)-3-Hydroxyoctanoyl-CoA + NAD+ <=> 3-Oxooctanoyl-CoA + NADH + H+ (R04745, EC 1.1.1.35). Catalysed by 3-hydroxyacyl-CoA dehydrogenase: RBJ75_01075.
20) 3-Oxooctanoyl-CoA <=> Hexanoyl-CoA + Acetyl-CoA. Reaction R04747.
21) Hexanoyl-CoA => trans-Hex-2-enoyl-CoA. Hexanoyl-CoA + FAD <=> trans-Hex-2-enoyl-CoA + FADH2 (R04751, EC 1.3.8.1, 1.3.8.7). Catalysed by butyryl-CoA dehydrogenase: RBJ75_24345; acyl-CoA dehydrogenase: RBJ75_02905, RBJ75_21205.
22) trans-Hex-2-enoyl-CoA <=> (S)-Hydroxyhexanoyl-CoA. Reaction R04749.
23) (S)-Hydroxyhexanoyl-CoA <=> 3-Oxohexanoyl-CoA. (S)-Hydroxyhexanoyl-CoA + NAD+ <=> 3-Oxohexanoyl-CoA + NADH + H+ (R04748, EC 1.1.1.35). Catalysed by 3-hydroxyacyl-CoA dehydrogenase: RBJ75_01075.
24) 3-Oxohexanoyl-CoA <=> Butanoyl-CoA + Acetyl-CoA. Acetyl-CoA + Butanoyl-CoA <=> CoA + 3-Oxohexanoyl-CoA (R01177, EC 2.3.1.9). Catalysed by acetyl-CoA C-acetyltransferase: RBJ75_03380.
25) Butanoyl-CoA <=> Crotonoyl-CoA. Butanoyl-CoA + FAD <=> FADH2 + Crotonoyl-CoA (R01175, EC 1.3.8.1, 1.3.8.7). Catalysed by butyryl-CoA dehydrogenase: RBJ75_24345; acyl-CoA dehydrogenase: RBJ75_02905, RBJ75_21205.
26) Crotonoyl-CoA <=> (S)-3-Hydroxybutanoyl-CoA. Reaction R03026.
27) (S)-3-Hydroxybutanoyl-CoA <=> Acetoacetyl-CoA. (S)-3-Hydroxybutanoyl-CoA + NAD+ <=> Acetoacetyl-CoA + NADH + H+ (R01975, EC 1.1.1.35). Catalysed by 3-hydroxyacyl-CoA dehydrogenase: RBJ75_01075.
28) Acetoacetyl-CoA <=> Acetyl-CoA. 2 Acetyl-CoA <=> CoA + Acetoacetyl-CoA (R00238, EC 2.3.1.9). Catalysed by acetyl-CoA C-acetyltransferase: RBJ75_03380.

Further reactions:
- Acetyl-CoA => Malonyl-CoA. ATP + Acetyl-CoA + HCO3- <=> ADP + Orthophosphate + Malonyl-CoA (R00742, EC 6.4.1.2). Catalysed by acetyl-CoA carboxylase, biotin carboxylase subunit: accC (RBJ75_03665); acetyl-CoA carboxylase carboxyl transferase subunit beta: accD (RBJ75_18850); acetyl-CoA carboxylase biotin carboxyl carrier protein: accB (RBJ75_03670).
- Malonyl-CoA => Malonyl-[acyl-carrier protein]. Malonyl-CoA + Acyl-carrier protein <=> CoA + Malonyl-[acyl-carrier protein] (R01626, EC 2.3.1.39). Catalysed by [acyl-carrier-protein] S-malonyltransferase: fabD (RBJ75_07145).
- Hexadecanoic acid => Palmitoyl-CoA. ATP + Hexadecanoic acid + CoA <=> AMP + Palmitoyl-CoA + Diphosphate (R01280, EC 6.2.1.3). Catalysed by long-chain-fatty-acid---CoA ligase: RBJ75_09295, RBJ75_11440, RBJ75_26525.
- Hexadecanoyl-[acp] => 3-Oxostearoyl-[acp]. Hexadecanoyl-[acp] + Malonyl-[acyl-carrier protein] <=> 3-Oxostearoyl-[acp] + Acyl-carrier protein + CO2 (R07762, EC 2.3.1.41). Catalysed by 3-oxoacyl-[acyl-carrier-protein] synthase I: fabB.
- 3-Oxostearoyl-[acp] => (3R)-3-Hydroxyoctadecanoyl-[acyl-carrier protein]. 3-Oxostearoyl-[acp] + NADPH + H+ <=> (3R)-3-Hydroxyoctadecanoyl-[acyl-carrier protein] + NADP+ (R07763, EC 1.1.1.100). Catalysed by 3-oxoacyl-[acyl-carrier protein] reductase: RBJ75_03350, RBJ75_08650, RBJ75_15895, RBJ75_22900.
- (2E)-Octadecenoyl-[acp] => Octadecanoyl-[acyl-carrier protein]. (2E)-Octadecenoyl-[acp] + NADH + H+ <=> Octadecanoyl-[acyl-carrier protein] + NAD+ (R07765, EC 1.3.1.9). Catalysed by enoyl-[acyl-carrier protein] reductase I: fabI.

Modules complete in this genome:
- beta-Oxidation, acyl-CoA synthesis (M00086)
- Fatty acid biosynthesis, elongation (M00083)
- beta-Oxidation (M00087)
